1196181.4 (emmamglass/PATHGENN): Pentose phosphate pathway
Organism: Listeria monocytogenes serotype 1/2a str. 04-5457
19 reactions and 48 genes.
The model file names no subsystems; reactions are grouped by the subsystem or pathway that their identifiers have in BiGG, VMH, KEGG or MetaCyc, so a group may be only a fragment of its pathway.
The model names genes by KEGG entries, such as pvl:AOB99_08105. These are probably homologs, not this organism's own genes.

- D-Ribose + ATP ⇌ ribose-5-phosphate + ADP + H+ in the cytosol. Ribokinase (EC 2.7.1.15), encoded by pvl:AOB99_08105 or sera:Ser39006_001455 or pmai:CF386_10705 or mbj:KQ51_01759.
- ribose-5-phosphate ⇌ D-Ribulose5-phosphate in the cytosol. 5-phosphoribose isomerase (EC 5.3.1.6), encoded by lmo:lmo2662 or lmn:LM5578_1057 or lmom:IJ09_11365 or twi:Thewi_0157 or lmo:lmo0345 or lmn:LM5578_0521 or lmn:LM5578_0816.
- D-Ribulose5-phosphate ⇌ D-Xylulose5-phosphate in the cytosol. Erythrose-4-Phosphate Epimerase (EC 5.1.3.1), encoded by lmo:lmo0735 or cml:BN424_1535 or lmn:LM5578_2020 or lmn:LM5578_0522 or lmn:LM5578_0201 or lmn:LM5578_0528 or lmo:lmo2661.
- D-Xylulose5-phosphate + alpha-D-Ribose 5-phosphate ⇌ Sedoheptulose7-phosphate + Glyceraldehyde3-phosphate in the cytosol. Transketolase (EC 2.2.1.1), encoded by apv:Apar_0129 or lmo:lmo1033 or lmn:LM5578_1114 or lmn:LM5578_0377 or lmn:LM5578_1443 or lmo:lmo2660.
- D-Xylulose5-phosphate + D-Erythrose4-phosphate ⇌ 6-O-phosphonato-beta-D-fructofuranose + Glyceraldehyde3-phosphate in the cytosol. D-Fructose 6-phosphate:D-glyceraldehyde-3-phosphate glycolaldehyde transferase (EC 2.2.1.1), encoded by apv:Apar_0129 or lmo:lmo1033 or lmn:LM5578_1114 or lmn:LM5578_0377 or lmn:LM5578_1443 or lmo:lmo2660.
- 2-Keto-3-deoxy-6-phosphogluconate ⇌ Pyruvate + Glyceraldehyde3-phosphate in the cytosol. 2-Dehydro-3-Deoxy-D-Gluconate-6-Phosphate D-Glyceraldehyde-3-Phosphate-Lyase (EC 4.1.2.-, 4.1.2.14), encoded by lmr:LMR479A_2079 or lsg:lse_2550.
- Glyceraldehyde3-phosphate + Sedoheptulose7-phosphate ⇌ D-fructose-6-phosphate + D-Erythrose4-phosphate in the cytosol. Transaldolase (EC 2.2.1.2), encoded by carn:FPV25_01390 or lmo:lmo0343 or aoe:Clos_2596 or lmo:lmo2743.
- deoxyribose-5-phosphate ⇌ Acetaldehyde + Glyceraldehyde3-phosphate in the cytosol. 2-Deoxy-D-Ribose-5-Phosphate Acetaldehyde-Lyase (D-Glyceraldehyde-3-Phosphate-Forming) (EC 4.1.2.4), encoded by lmn:LM5578_2197.
- D-arabino-6-Phospho-hex-3-ulose ⇌ 6-O-phosphonato-beta-D-fructofuranose in the cytosol. D-Arabino-Hex-3-Ulose-6-Phosphate Isomerase (EC 5.3.1.27), encoded by jeo:JMA_08730 or ciu:G4D55_20120.
- NADP + 6-Phospho-D-gluconate ⇌ NADPH + CO2 + D-Ribulose5-phosphate in the cytosol. Phosphogluconate Dehydrogenase (Decarboxylating) (EC 1.1.1.351, 1.1.1.44), encoded by mkr:MKOR_00050 or lmo:lmo1376 or snu:SPNA45_01674.
- ATP + ribose-5-phosphate ⇌ AMP + H+ + PRPP in the cytosol. 5-phosphoribose pyrophosphorylase (EC 2.7.6.1), encoded by lmo:lmo0509 or lmo:lmo0199.
- Ribose 1-phosphate ⇌ alpha-D-Ribose 5-phosphate in the cytosol. Phosphoglucomutase (EC 5.4.2.2, 5.4.2.7), encoded by lmo:lmo1954 or lmn:LM5578_2670 or salx:SALLE_v1c03860.
- deoxyribose-1-phosphate ⇌ deoxyribose-5-phosphate in the cytosol. 2-Deoxy-D-ribose 1-phosphate 1,5-phosphomutase (EC 5.4.2.7), encoded by lmo:lmo1954.
- deoxyribose-5-phosphate + ADP + H+ ⇌ Thyminose + ATP in the cytosol. Deoxyribokinase (EC 2.7.1.15), encoded by pvl:AOB99_08105 or sera:Ser39006_001455 or pmai:CF386_10705 or mbj:KQ51_01759.
- 2-keto-3-deoxygluconate + ATP ⇌ 2-Dehydro-3-deoxy-D-galactonate 6-phosphate + ADP + H+ in the cytosol. ATP:2-dehydro-3-deoxy-D-gluconate 6-phosphotransferase (EC 2.7.1.45), encoded by sulz:C1J03_17390.
- NADP + beta-D-Glucose 6-phosphate ⇌ NADPH + H+ + 6-phospho-D-glucono-1-5-lactone in the cytosol. 6-phosphoglucose dehydrogenase (EC 1.1.1.49), encoded by lmn:LM5578_2179.
- 6-phospho-D-glucono-1-5-lactone + H2O ⇌ 6-Phospho-D-gluconate + H+ in the cytosol. 6-Phosphogluconolactonase (EC 3.1.1.31), encoded by lmn:LM5578_0586.
- GLCN + ATP ⇌ ADP + H+ + 6-Phospho-D-gluconate in the cytosol. Gluconokinase (EC 2.7.1.12), encoded by lmo:lmo2712.
- ATP + Glycerate ⇌ ADP + H+ + 2-Phospho-D-glycerate in the cytosol. ATP:(R)-glycerate 2-phosphotransferase (EC 2.7.1.-, 2.7.1.165, 2.7.1.31), encoded by lmn:LM5578_0123 or lmn:LM5578_0025 or caer:CSV91_07250.